Glutamate metabolism in Cutibacterium acnes HL027PA2
Subsystem of AGORA2 Cutibacterium acnes HL027PA2, a genome-scale metabolic model of Cutibacterium acnes HL027PA2, version 2.01. It holds 9 reactions and 14 genes.

1. glutamate racemase, EC 5.1.1.3
   D-Glutamate <-> L-glutamate  (cytosol)
   Genes: 765112.3.1538.peg
   MetaNetX MNXR31606

2. ATP:L-glutamate 1-phosphotransferase
   ATP + L-glutamate + H+ <-> ADP + L-Glutamyl 1-phosphate  (cytosol)
   Genes: WP_002515585.1 or HMPREF9610_RS07500 or WP_032506433.1

3. Glutamine Synthetase, EC 6.3.1.2
   ATP + L-glutamate + Ammonium -> ADP + L-glutamine + H+ + phosphate  (cytosol)
   Genes: 765112.3.894_18.peg or 765112.3.901_18.peg
   Rhea 16172; KEGG R00253; MetaNetX MNXR100024

4. L-Glutamate:NADP+ oxidoreductase (transaminating), EC 1.4.1.13
   2 L-glutamate + NADP+ <-> 2-Oxoglutarate + L-glutamine + H+ + NADPH  (cytosol)
   Genes: HMPREF9610_RS08995 and HMPREF9610_RS08990
   MetaNetX MNXR31609

5. glutamate dehydrogenase (NADP), EC 1.4.1.4
   L-glutamate + H2O + NADP+ <-> 2-Oxoglutarate + H+ + NADPH + Ammonium  (cytosol)
   Genes: 765112.3.1391_8.peg
   MetaNetX MNXR82980

6. glutamate synthase (NADH2), EC 1.4.1.13
   2-Oxoglutarate + L-glutamine + H+ + NADH -> 2 L-glutamate + NAD+  (cytosol)
   Genes: 765112.3.2007_2.peg or 765112.3.434_2.peg or 765112.3.435_1.peg
   MetaNetX MNXR31608

7. glutamate dehydrogenase (NAD), EC 1.4.1.4
   L-glutamate + H2O + NAD+ -> 2-Oxoglutarate + H+ + NADH + Ammonium  (cytosol)
   Genes: 765112.3.229_7.peg
   MetaNetX MNXR82979

8. 1-pyrroline-5-carboxylate dehydrogenase, EC 1.5.1.12
   1-Pyrroline-5-carboxylate + 2 H2O + NAD+ -> L-glutamate + H+ + NADH  (cytosol)
   Genes: HMPREF9610_RS06610
   MetaNetX MNXR69619

9. 1-pyrroline-5-carboxylate dehydrogenase, EC 1.5.1.12
   L-Glutamate 5-semialdehyde + H2O + NAD+ -> L-glutamate + 2 H+ + NADH  (cytosol)
   Genes: HMPREF9610_RS06610
   MetaNetX MNXR32297

Genes: WP_002515585.1, HMPREF9610_RS07500, WP_032506433.1, 765112.3.894_18.peg, 765112.3.901_18.peg, 765112.3.229_7.peg, 765112.3.1391_8.peg, HMPREF9610_RS08995, HMPREF9610_RS08990, 765112.3.1538.peg, 765112.3.2007_2.peg, 765112.3.434_2.peg, 765112.3.435_1.peg, HMPREF9610_RS06610